Path2Models BMID000000140210: Reactions with no subsystem (part 1 of 7)
Organism: Streptomyces scabies (strain 87.22)
846 reactions and 815 genes.

- chorismate(2-) <=> futalosine in the intracellular. R08586 (EC 4.1.99.-), encoded by SCAB_38221.
- isocitrate(3-) <=> citrate in the intracellular. citrate hydroxymutase (EC 4.2.1.3), encoded by SCAB_21101.
- citrate <=> acetate + oxaloacetate in the intracellular. citrate oxaloacetate-lyase (forming acetate from the pro-S carboxymethyl group of citrate) (EC 4.1.3.6), encoded by SCAB_17641 or SCAB_5901 or SCAB_68541 or SCAB_51341 or SCAB_58791 or MetaCyc_GJ76_1672_MONOMER.
- H(+) + thioredoxin + trioxidosulfanidosulfate(1-) + O-acetyl-L-serine zwitterion <=> thioredoxin disulfide + acetate + L-cysteine zwitterion + HSO(3)(-) in the intracellular. O3-acetyl-L-serine:thiosulfate 2-amino-2-carboxyethyltransferase (reducing, L-cysteine-forming) (EC 2.5.1.47, 2.5.1.49, 4.2.99.8), encoded by SCAB_19721 or SCAB_56551 or SCAB_81941 or SCAB_82971 or SCAB_89801 or SCAB_86771.
- 2 H(+) + acetate + L-selenocysteine zwitterion <=> H(+) + O-acetyl-L-serine zwitterion + hydrogen selenide in the intracellular. O3-Acetyl-L-serine acetate-lyase (adding hydrogen sulfide) (EC 2.5.1.47), encoded by MetaCyc_GJ76_5524_MONOMER or MetaCyc_GJ76_8023_MONOMER or MetaCyc_GJ76_8427_MONOMER or MetaCyc_GJ76_8788_MONOMER.
- H(+) + NADPH + glutathioselenol(1-) <=> NADP(+) + glutathione + hydrogen selenide in the intracellular. MNXR62703_i, no gene assigned.
- H(+) + NADPH + selenodiglutathione(2-) <=> H(+) + NADP(+) + glutathione + glutathioselenol(1-) in the intracellular. MNXR62701_i, no gene assigned.
- 3 H(+) + selenous acid + AMP + glutathione disulfide(2-) <=> 2 H(+) + adenosine 5'-phosphoselenate + 2 glutathione in the intracellular. MNXR62674_i (EC 1.8.4.9), no gene assigned.
- glutathione + intracellular S0 <=> S-sulfanylglutathionate(1-) in the intracellular. MNXR23095_i, no gene assigned.
- 2 H(+) + 2 S-sulfanylglutathionate(1-) <=> bisorganyltrisulfane + hydrogen sulfide in the intracellular. MNXR37333_i, no gene assigned.
- H(+) + thioredoxin disulfide + HSO(3)(-) + hydrogen sulfide <=> thioredoxin + trioxidosulfanidosulfate(1-) in the intracellular. MNXR63944_i (EC 2.8.1.-), encoded by MetaCyc_GJ76_2312_MONOMER or MetaCyc_GJ76_4844_MONOMER.
- thioredoxin <=> thioredoxin disulfide + 2 e(-) in the intracellular. MNXR64198_i, no gene assigned.
- thioredoxin + L-methionine (S)-S-oxide zwitterion <=> thioredoxin disulfide + H2O + L-methionine zwitterion in the intracellular. L-methionine:thioredoxin-disulfide S-oxidoreductase (EC 1.8.4.11, 1.8.4.13), encoded by MetaCyc_GJ76_3333_MONOMER.
- 5'-chloro-5'-deoxyadenosine + L-methionine zwitterion <=> S-adenosyl-L-methionine + Cl(-) in the intracellular. S-adenosyl-L-methionine:chloride adenosyltransferase (EC 2.5.1.94), no gene assigned.
- H(+) + S-adenosyl-L-homocysteine + a phospholipid cyclopropane fatty acid <=> a phospholipid olefinic fatty acid + S-adenosyl-L-methionine in the intracellular. S-Adenosyl-L-methionine:unsaturated-phospholipid methyltransferase (cyclizing) (EC 2.1.1.79), encoded by MetaCyc_GJ76_47_MONOMER or MetaCyc_GJ76_1037_MONOMER or MetaCyc_GJ76_1038_MONOMER or MetaCyc_GJ76_5318_MONOMER.
- 2 H(+) + S-adenosyl-L-methionine + cobalt-precorrin-7 <=> CO(2) + S-adenosyl-L-homocysteine + cobalt-precorrin-8x in the intracellular. MNXR9219_i (EC 2.1.1.196), encoded by MetaCyc_GJ76_939_MONOMER.
- cobalt-precorrin-8x <=> cobyrinate in the intracellular. MNXR37818_i, no gene assigned.
- 2 H2O + 2 ATP + 2 L-glutamine zwitterion + cobyrinate <=> 3 H(+) + 2 ADP + 2 L-glutamate + 2 phosphate + cob(II)yrinic acid a,c diamide(4-) in the intracellular. MNXR63614_i (EC 6.3.5.11), encoded by MetaCyc_GJ76_6938_MONOMER.
- 3 H(+) + flavin mononucleotide + 2 cob(I)yrinate a,c-diamide <=> FMNH2 + 2 cob(II)yrinic acid a,c diamide(4-) in the intracellular. MNXR62101_i (EC 1.16.8.1), no gene assigned.
- 2 H(+) + H2O + hnu + flavin mononucleotide + fatty acid anion <=> FMNH2 + aldehyde + dioxygen in the intracellular. Alkanal,reduced-FMN:oxygen oxidoreductase (1-hydroxylating, luminescing) (EC 1.14.14.3), encoded by MetaCyc_GJ76_2749_MONOMER.
- H2O + dioxygen + an alkylamine <=> H(+) + NH4(+) + hydrogen peroxide + aldehyde in the intracellular. RCH2NH2:oxygen oxidoreductase(deaminating)(flavin-containing) (EC 1.4.3.10, 1.4.3.12, 1.4.3.21, 1.4.3.22, 1.4.3.4, 1.4.3.5, 1.4.3.8), encoded by MetaCyc_GJ76_1414_MONOMER.
- H(+) + a 2-oxocarboxylate <=> CO(2) + aldehyde in the intracellular. 2-oxo-acid carboxy-lyase (aldehyde-forming) (EC 4.1.1.1), encoded by MetaCyc_GJ76_1675_MONOMER or MetaCyc_GJ76_3936_MONOMER or MetaCyc_GJ76_5338_MONOMER.
- a primary alcohol + an oxidized azurin <=> aldehyde + a reduced azurin in the intracellular. alcohol:azurin oxidoreductase (EC 1.1.9.1), encoded by MetaCyc_GJ76_199_MONOMER or MetaCyc_GJ76_1012_MONOMER or MetaCyc_GJ76_1171_MONOMER or MetaCyc_GJ76_1340_MONOMER or MetaCyc_GJ76_2260_MONOMER or MetaCyc_GJ76_2884_MONOMER or MetaCyc_GJ76_4629_MONOMER or MetaCyc_GJ76_5752_MONOMER or MetaCyc_GJ76_6420_MONOMER or MetaCyc_GJ76_8295_MONOMER.
- 2 an oxidized cytochrome cL + a primary alcohol <=> 2 a reduced cytochrome cL + aldehyde in the intracellular. MNXR37386_i (EC 1.1.2.7), encoded by MetaCyc_GJ76_199_MONOMER or MetaCyc_GJ76_1012_MONOMER or MetaCyc_GJ76_1171_MONOMER or MetaCyc_GJ76_1340_MONOMER or MetaCyc_GJ76_2260_MONOMER or MetaCyc_GJ76_2884_MONOMER or MetaCyc_GJ76_4629_MONOMER or MetaCyc_GJ76_5752_MONOMER or MetaCyc_GJ76_6420_MONOMER or MetaCyc_GJ76_8295_MONOMER.
- a primary alcohol + 2 an oxidized cytochrome c550 <=> aldehyde + 2 a reduced cytochrome c550 in the intracellular. MNXR37387_i (EC 1.1.2.8), encoded by MetaCyc_GJ76_199_MONOMER or MetaCyc_GJ76_1012_MONOMER or MetaCyc_GJ76_1171_MONOMER or MetaCyc_GJ76_1340_MONOMER or MetaCyc_GJ76_2260_MONOMER or MetaCyc_GJ76_2884_MONOMER or MetaCyc_GJ76_4629_MONOMER or MetaCyc_GJ76_5752_MONOMER or MetaCyc_GJ76_6420_MONOMER or MetaCyc_GJ76_8295_MONOMER.
- H(+) + aldehyde + NADPH <=> NADP(+) + a primary alcohol in the intracellular. primary_alcohol:NADP+ oxidoreductase (EC 1.1.1.2, 1.1.1.71), encoded by MetaCyc_GJ76_199_MONOMER or MetaCyc_GJ76_215_MONOMER or MetaCyc_GJ76_618_MONOMER or MetaCyc_GJ76_865_MONOMER or MetaCyc_GJ76_910_MONOMER or MetaCyc_GJ76_969_MONOMER or MetaCyc_GJ76_1004_MONOMER or MetaCyc_GJ76_1012_MONOMER or MetaCyc_GJ76_1171_MONOMER or MetaCyc_GJ76_1340_MONOMER or MetaCyc_GJ76_2260_MONOMER or MetaCyc_GJ76_2884_MONOMER or MetaCyc_GJ76_4629_MONOMER or MetaCyc_GJ76_5752_MONOMER or MetaCyc_GJ76_6420_MONOMER or MetaCyc_GJ76_7115_MONOMER or MetaCyc_GJ76_8295_MONOMER.
- H(+) + fatty acid anion + a primary alcohol <=> carboxylic ester + H2O in the intracellular. Carboxylic-ester hydrolase (EC 3.1.1.1), encoded by MetaCyc_GJ76_1860_MONOMER or MetaCyc_GJ76_2171_MONOMER or MetaCyc_GJ76_8607_MONOMER.
- A + alkyl hydroperoxide <=> 2 a primary alcohol in the intracellular. MNXR57437_i (EC 1.11.2.3), encoded by MetaCyc_GJ76_905_MONOMER or MetaCyc_GJ76_4525_MONOMER.
- H2O + acetyl ester <=> H(+) + acetate + a primary alcohol in the intracellular. Acetic-ester acetylhydrolase (EC 3.1.1.6), encoded by MetaCyc_GJ76_8471_MONOMER.
- a primary alcohol + phosphate <=> phosphate monoester (0) + H2O in the intracellular. phosphate-monoester phosphohydrolase (EC 3.1.3.1, 3.1.3.2), encoded by MetaCyc_GJ76_6472_MONOMER or MetaCyc_GJ76_6674_MONOMER.
- H2O + alpha-L-fucoside <=> L-fucose + a primary alcohol in the intracellular. alpha-L-fucoside fucohydrolase (EC 3.2.1.51), encoded by MetaCyc_GJ76_611_MONOMER or MetaCyc_GJ76_911_MONOMER.
- H2O + glycerol 1-phosphodiester <=> H(+) + sn-glycerol 3-phosphate(2-) + a primary alcohol in the intracellular. Glycerophosphodiester glycerophosphohydrolase (EC 3.1.4.46), encoded by MetaCyc_GJ76_2472_MONOMER or MetaCyc_GJ76_6795_MONOMER or MetaCyc_GJ76_7281_MONOMER.
- L-glutamine residue + sn-glycerol 3-phosphate(2-) <=> an ubiquinol + glycerone phosphate in the intracellular. MNXR63900_i (EC 1.1.5.3), encoded by MetaCyc_GJ76_2546_MONOMER or MetaCyc_GJ76_3503_MONOMER or MetaCyc_GJ76_7177_MONOMER or MetaCyc_GJ76_7813_MONOMER.
- beta-D-glucose + L-glutamine residue <=> an ubiquinol + D-glucono-1,5-lactone in the intracellular. MNXR61961_i (EC 1.1.5.2), encoded by MetaCyc_GJ76_8740_MONOMER.
- nitrite + H2O + L-glutamine residue <=> an ubiquinol + nitrate in the intracellular. MNXR63940_i (EC 1.7.99.4), encoded by MetaCyc_GJ76_1018_MONOMER or MetaCyc_GJ76_1019_MONOMER or MetaCyc_GJ76_1020_MONOMER or MetaCyc_GJ76_1021_MONOMER.
- H2O + pyruvate + L-glutamine residue <=> CO(2) + an ubiquinol + acetate in the intracellular. MNXR62394_i (EC 1.2.5.1), encoded by MetaCyc_GJ76_8587_MONOMER or MetaCyc_GJ76_8588_MONOMER.
- H(+) + an ubiquinol + (S)-1-pyrroline-5-carboxylate <=> L-proline + L-glutamine residue in the intracellular. MNXR63984_i, encoded by MetaCyc_GJ76_2596_MONOMER.
- H(+) + NADH(2-) + L-glutamine residue <=> an ubiquinol + NAD(+) in the intracellular. MNXR63912_i (EC 1.6.5.3, 1.6.5.9), encoded by MetaCyc_GJ76_1651_MONOMER or MetaCyc_GJ76_3629_MONOMER or MetaCyc_GJ76_3630_MONOMER or MetaCyc_GJ76_3631_MONOMER or MetaCyc_GJ76_3632_MONOMER or MetaCyc_GJ76_3633_MONOMER or MetaCyc_GJ76_3634_MONOMER or MetaCyc_GJ76_3635_MONOMER or MetaCyc_GJ76_3637_MONOMER or MetaCyc_GJ76_3638_MONOMER or MetaCyc_GJ76_3678_MONOMER or MetaCyc_GJ76_3679_MONOMER or MetaCyc_GJ76_3680_MONOMER or MetaCyc_GJ76_3681_MONOMER or MetaCyc_GJ76_3682_MONOMER or MetaCyc_GJ76_3683_MONOMER or MetaCyc_GJ76_3684_MONOMER or MetaCyc_GJ76_3685_MONOMER or MetaCyc_GJ76_3686_MONOMER or MetaCyc_GJ76_3687_MONOMER or MetaCyc_GJ76_3688_MONOMER or MetaCyc_GJ76_3689_MONOMER or MetaCyc_GJ76_3690_MONOMER or MetaCyc_GJ76_3691_MONOMER.
- 5 H(+) + NADH(2-) + L-glutamine residue <=> 4 H(+) + an ubiquinol + NAD(+) in the intracellular. MNXR62045_i (EC 1.6.5.3), encoded by MetaCyc_GJ76_1651_MONOMER or MetaCyc_GJ76_3629_MONOMER or MetaCyc_GJ76_3630_MONOMER or MetaCyc_GJ76_3631_MONOMER or MetaCyc_GJ76_3632_MONOMER or MetaCyc_GJ76_3633_MONOMER or MetaCyc_GJ76_3634_MONOMER or MetaCyc_GJ76_3635_MONOMER or MetaCyc_GJ76_3637_MONOMER or MetaCyc_GJ76_3638_MONOMER or MetaCyc_GJ76_3678_MONOMER or MetaCyc_GJ76_3679_MONOMER or MetaCyc_GJ76_3680_MONOMER or MetaCyc_GJ76_3681_MONOMER or MetaCyc_GJ76_3682_MONOMER or MetaCyc_GJ76_3683_MONOMER or MetaCyc_GJ76_3684_MONOMER or MetaCyc_GJ76_3685_MONOMER or MetaCyc_GJ76_3686_MONOMER or MetaCyc_GJ76_3687_MONOMER or MetaCyc_GJ76_3688_MONOMER or MetaCyc_GJ76_3689_MONOMER or MetaCyc_GJ76_3690_MONOMER or MetaCyc_GJ76_3691_MONOMER.
- 2 a reduced c-type cytochrome + L-glutamine residue <=> an ubiquinol + 2 ferricytochrome c in the intracellular. MNXR61449_i (EC 1.10.2.2), encoded by MetaCyc_GJ76_6594_MONOMER.
- ethanol + L-glutamine residue <=> an ubiquinol + acetaldehyde in the intracellular. MNXR62271_i (EC 1.1.5.5), encoded by MetaCyc_GJ76_199_MONOMER or MetaCyc_GJ76_1012_MONOMER or MetaCyc_GJ76_1171_MONOMER or MetaCyc_GJ76_1340_MONOMER or MetaCyc_GJ76_2260_MONOMER or MetaCyc_GJ76_2884_MONOMER or MetaCyc_GJ76_4629_MONOMER or MetaCyc_GJ76_5752_MONOMER or MetaCyc_GJ76_6420_MONOMER or MetaCyc_GJ76_8295_MONOMER.
- succinate(2-) + L-glutamine residue <=> an ubiquinol + fumarate(2-) in the intracellular. MNXR64189_i (EC 1.3.5.1), encoded by MetaCyc_GJ76_3056_MONOMER or MetaCyc_GJ76_3057_MONOMER or MetaCyc_GJ76_3414_MONOMER or MetaCyc_GJ76_3415_MONOMER or MetaCyc_GJ76_3416_MONOMER or MetaCyc_GJ76_3417_MONOMER.
- (S)-dihydroorotate + L-glutamine residue <=> an ubiquinol + orotate in the intracellular. MNXR63948_i (EC 1.3.5.2, 1.3.99.11), encoded by MetaCyc_GJ76_7373_MONOMER.
- AH2 + fumarate(2-) <=> succinate(2-) + an oxidized electron acceptor in the intracellular. succinate:acceptor oxidoreductase (EC 1.3.99.1), encoded by SCAB_11461 or SCAB_11471 or SCAB_11481 or SCAB_31601 or SCAB_31611 or SCAB_35271 or SCAB_35281 or SCAB_35291 or SCAB_35301 or MetaCyc_GJ76_3414_MONOMER or MetaCyc_GJ76_3415_MONOMER.
- AH2 + 3-(cyclohexa-1,3-dien-1-yl)-2-oxopropanoate <=> an oxidized electron acceptor + 3-[(1S)-cyclohex-3-en-1-yl)]-2-oxopropanoate in the intracellular. MNXR62455_i, no gene assigned.
- AH2 + prephenate <=> dehydroprephenate + an oxidized electron acceptor in the intracellular. MNXR62454_i, no gene assigned.
- H(+) + dehydroprephenate <=> CO(2) + H2O + 3-(cyclohexa-1,3-dien-1-yl)-2-oxopropanoate in the intracellular. MNXR21674_i, no gene assigned.
- CoA + pyruvate + NAD(+) <=> NADH(2-) + CO(2) + acetyl-CoA(4-) in the intracellular. pyruvate:NAD+ 2-oxidoreductase (CoA-acetylating) (EC 1.2.1.-, 1.2.1.51, 1.2.4.1, 1.8.1.4, 2.3.1.12), encoded by SCAB_10721 or SCAB_11101 or SCAB_34651 or SCAB_45161 or SCAB_45171 or SCAB_45181 or SCAB_45291 or SCAB_45301 or SCAB_45311 or SCAB_64301 or SCAB_67031 or SCAB_67061 or SCAB_87741 or SCAB_87751 or SCAB_87761 or MetaCyc_GJ76_8587_MONOMER or MetaCyc_GJ76_8588_MONOMER.
- acetyl-CoA(4-) + Carboxybiotin-carboxyl-carrier protein <=> malonyl-CoA(5-) + Holo-[carboxylase] in the intracellular. Acetyl-CoA:carbon-dioxide ligase (ADP-forming) (EC 6.4.1.2), encoded by SCAB_63501 or SCAB_34621 or SCAB_58021.
- ATP + bicarbonate + Holo-[carboxylase] <=> Carboxybiotin-carboxyl-carrier protein + ADP + phosphate in the intracellular. biotin-carboxyl-carrier-protein:carbon-dioxide ligase (ADP-forming) (EC 6.3.4.14), encoded by SCAB_34621 or SCAB_58021 or SCAB_63501.
- 5,6,7,8-tetrahydrosarcinapterin + acetyl-CoA(4-) <=> 5-methyltetrahydrosarcinapterin(4-) + CoA + carbon monoxide(1+) in the intracellular. Tetrahydrosarcinapterin + Acetyl-CoA <=> 5-Methyl-H4SPT + CoA + CO (EC 2.3.1.-), encoded by SCAB_19251.
- H(+) + 2 CoA + CO(2) + salinosporamide A <=> chloroethylmalonyl-CoA + L-3-cyclohex-2'-enylalanine + acetyl-CoA(4-) in the intracellular. MNXR62457_i, no gene assigned.
- NADH(2-) + 4-chloro-crotonyl-CoA + CO(2) <=> chloroethylmalonyl-CoA + NAD(+) in the intracellular. MNXR21672_i (EC 1.1.1.-), encoded by MetaCyc_GJ76_1670_MONOMER.
- H2O + prop-2-ynal + NAD(+) <=> 2 H(+) + NADH(2-) + propynoate in the intracellular. 2-Propyn-1-al:NAD+ oxidoreductase (EC 1.2.1.3), encoded by SCAB_34751 or SCAB_39931 or SCAB_72631 or SCAB_79811.
- CoA + 2-oxoglutarate + NAD(+) <=> NADH(2-) + CO(2) + succinyl-CoA(5-) in the intracellular. 2-Oxoglutarate dehydrogenase complex (EC 1.2.1.52, 1.2.4.2, 1.8.1.4, 2.3.1.61), encoded by SCAB_11101 or SCAB_29781 or SCAB_34651 or SCAB_37561 or SCAB_37571 or SCAB_63051 or SCAB_67051 or SCAB_67061.
- 2 H(+) + 2-oxoglutarate + Enzyme N6-(lipoyl)lysine <=> CO(2) + [Dihydrolipoyllysine-residue succinyltransferase] S-succinyldihydrolipoyllysine in the intracellular. 2-oxoglutarate:[dihydrolipoyllysine-residue succinyltransferase]-lipoyllysine 2-oxidoreductase (decarboxylating, acceptor-succinylating) (EC 1.2.4.2), encoded by SCAB_11101 or SCAB_29781 or SCAB_34651 or SCAB_37561 or SCAB_37571 or SCAB_63051 or SCAB_67051 or SCAB_67061.
- H(+) + formate <=> CO(2) + H2 in the intracellular. R09094, encoded by SCAB_16881 or SCAB_72931 or MetaCyc_GJ76_1598_MONOMER.
- NAD(+) + (2R,3S)-3-isopropylmalate(2-) <=> NADH(2-) + CO(2) + 4-methyl-2-oxopentanoate in the intracellular. RXN-13158.c (EC 1.1.1.85), encoded by SCAB_26951 or SCAB_3581 or MetaCyc_GJ76_2591_MONOMER.
- CoA + 2-oxoglutarate + NAD(+) <=> NADH(2-) + CO(2) + succinyl-CoA in the intracellular. MNXR61625_i, encoded by MetaCyc_GJ76_2877_MONOMER.
- CoA + O-succinyl-L-homoserinate(1-) <=> L-homoserine zwitterion + succinyl-CoA in the intracellular. MNXR61980_i (EC 2.3.1.46), no gene assigned.
- CoA + 3-oxoadipyl-CoA(5-) <=> acetyl-CoA(4-) + succinyl-CoA in the intracellular. MNXR63213_i (EC 2.3.1.174), encoded by MetaCyc_GJ76_8590_MONOMER.
- H(+) + NADPH + succinyl-CoA <=> CoA + 4-oxobutanoate + NADP(+) in the intracellular. MNXR63636_i (EC 1.2.1.76), encoded by MetaCyc_GJ76_362_MONOMER or MetaCyc_GJ76_7766_MONOMER.
- H(+) + a cis-delta21-3-oxo-C40:1-[acp] + NADPH <=> a cis-delta21-3-hydroxyC40:1-[acp] + NADP(+) in the intracellular. MNXR64043_i (EC 1.1.1.100), encoded by MetaCyc_GJ76_250_MONOMER or MetaCyc_GJ76_7502_MONOMER or MetaCyc_GJ76_7503_MONOMER or MetaCyc_GJ76_8848_MONOMER.
- H(+) + a cis-delta19-3-oxo-C38:1-[acp] + NADPH <=> a cis-delta19-3-hydroxyC38:1-[acp] + NADP(+) in the intracellular. MNXR64012_i (EC 1.1.1.100), encoded by MetaCyc_GJ76_250_MONOMER or MetaCyc_GJ76_7502_MONOMER or MetaCyc_GJ76_7503_MONOMER or MetaCyc_GJ76_8848_MONOMER.
- H(+) + N-acetyl-L-2-aminoadipate 6-phosphate + NADPH <=> N-acetyl-L-2-aminoadipate semialdehyde + NADP(+) + phosphate in the intracellular. MNXR22677_i, encoded by MetaCyc_GJ76_7266_MONOMER.
- H(+) + a cis,cis-delta13,25-3-oxo-C44:2-[acp] + NADPH <=> a cis,cis-delta13,25-3-hydroxyC44:2-[acp] + NADP(+) in the intracellular. MNXR64031_i (EC 1.1.1.100), encoded by MetaCyc_GJ76_250_MONOMER or MetaCyc_GJ76_7502_MONOMER or MetaCyc_GJ76_7503_MONOMER or MetaCyc_GJ76_8848_MONOMER.
- H(+) + a 3-oxo-cis-vaccenoyl-[acp] + NADPH <=> a (R)-3-hydroxy-cis-vaccenoyl-[acp] + NADP(+) in the intracellular. MNXR23892_i (EC 1.1.1.100), encoded by MetaCyc_GJ76_250_MONOMER or MetaCyc_GJ76_7502_MONOMER or MetaCyc_GJ76_7503_MONOMER or MetaCyc_GJ76_8848_MONOMER.
- a (R)-3-hydroxy-cis-vaccenoyl-[acp] <=> a cis-vaccen-2-enoyl-[acp] + H2O in the intracellular. MNXR23893_i (EC 4.2.1.59), no gene assigned.
- H(+) + a cis-vaccen-2-enoyl-[acp] + NADPH <=> a cis-vaccenoyl-[acp] + NADP(+) in the intracellular. MNXR23894_i, no gene assigned.
- H(+) + cis-vaccenate + holo-[acyl-carrier protein] <=> a cis-vaccenoyl-[acp] + H2O in the intracellular. MNXR37890_i (EC 3.1.2.14), no gene assigned.
- H(+) + a 3-oxo-cis-Δ7-tetradecenoyl-[acp] + NADPH <=> a 3R-hydroxy cis Δ7-tetradecenoyl-[acp] + NADP(+) in the intracellular. MNXR20965_i (EC 1.1.1.100), encoded by MetaCyc_GJ76_250_MONOMER or MetaCyc_GJ76_7502_MONOMER or MetaCyc_GJ76_7503_MONOMER or MetaCyc_GJ76_8848_MONOMER.
- a 3R-hydroxy cis Δ7-tetradecenoyl-[acp] <=> a trans-Δ3-cis-Δ7-tetradecenoyl-[acp] + H2O in the intracellular. MNXR20966_i (EC 4.2.1.59), no gene assigned.
- H(+) + a trans-Δ3-cis-Δ7-tetradecenoyl-[acp] + NADPH <=> a cis-Δ7-tetradecenoyl-[acp] + NADP(+) in the intracellular. MNXR20967_i (EC 1.3.1.10), encoded by MetaCyc_GJ76_6986_MONOMER.
- a 3-oxo-cis-Δ9-hexadecenoyl-[acp] + CO(2) + holo-[acyl-carrier protein] <=> a cis-Δ7-tetradecenoyl-[acp] + a malonyl-[acp] in the intracellular. MNXR37316_i (EC 2.3.1.41), no gene assigned.
- a 3-oxo-glutaryl-[acp] methyl ester + CoA + CO(2) <=> a malonyl-[acp] + malonyl-CoA methyl ester in the intracellular. MNXR62388_i (EC 2.3.1.180), no gene assigned.
- a 3-oxo-pimelyl-[acp] methyl ester + CO(2) + holo-[acyl-carrier protein] <=> a glutaryl-[acp] methyl ester + a malonyl-[acp] in the intracellular. MNXR37413_i (EC 2.3.1.41), no gene assigned.
- H(+) + an enoylglutaryl-[acp] methyl ester + NADPH <=> a glutaryl-[acp] methyl ester + NADP(+) in the intracellular. MNXR21508_i (EC 1.3.1.10), encoded by MetaCyc_GJ76_6986_MONOMER.
- H(+) + a cis,cis-delta11,29-3-oxo-C48:2-[acp] + NADPH <=> a cis,cis-delta11,29-3-hydroxy C48:2-[acp] + NADP(+) in the intracellular. MNXR64085_i (EC 1.1.1.100), encoded by MetaCyc_GJ76_250_MONOMER or MetaCyc_GJ76_7502_MONOMER or MetaCyc_GJ76_7503_MONOMER or MetaCyc_GJ76_8848_MONOMER.
- H(+) + a cis,cis-delta21,39-3-oxo-C58:2-[acp] + NADPH <=> a cis,cis-delta21,39-3-hydroxyC58:2-[acp] + NADP(+) in the intracellular. MNXR64074_i (EC 1.1.1.100), encoded by MetaCyc_GJ76_250_MONOMER or MetaCyc_GJ76_7502_MONOMER or MetaCyc_GJ76_7503_MONOMER or MetaCyc_GJ76_8848_MONOMER.
- H(+) + a cis,cis-delta7,19-3-oxo-C38:2-[acp] + NADPH <=> a cis,cis-delta7,19-3-hydroxyC38:2-[acp] + NADP(+) in the intracellular. MNXR64040_i (EC 1.1.1.100), encoded by MetaCyc_GJ76_250_MONOMER or MetaCyc_GJ76_7502_MONOMER or MetaCyc_GJ76_7503_MONOMER or MetaCyc_GJ76_8848_MONOMER.
- H(+) + a 3-oxo-pimelyl-[acp] methyl ester + NADPH <=> a 3R-hydroxypimelyl-[acp] methyl ester + NADP(+) in the intracellular. MNXR21510_i (EC 1.1.1.100), encoded by MetaCyc_GJ76_250_MONOMER or MetaCyc_GJ76_7502_MONOMER or MetaCyc_GJ76_7503_MONOMER or MetaCyc_GJ76_8848_MONOMER.
- a 3R-hydroxypimelyl-[acp] methyl ester <=> an enoylpimelyl-[acp] methyl ester + H2O in the intracellular. MNXR21511_i (EC 4.2.1.59), no gene assigned.
- H(+) + an enoylpimelyl-[acp] methyl ester + NADPH <=> a pimelyl-[acp] methyl ester + NADP(+) in the intracellular. MNXR21512_i (EC 1.3.1.10), encoded by MetaCyc_GJ76_6986_MONOMER.
- H(+) + a pimelyl-[acp] + methanol <=> a pimelyl-[acp] methyl ester + H2O in the intracellular. MNXR21513_i (EC 3.1.1.85), no gene assigned.
- H(+) + a cis,cis-delta19,31-3-oxo-C50:2-[acp] + NADPH <=> a cis,cis-delta19,31-3-hydroxyC50:2-[acp] + NADP(+) in the intracellular. MNXR64091_i (EC 1.1.1.100), encoded by MetaCyc_GJ76_250_MONOMER or MetaCyc_GJ76_7502_MONOMER or MetaCyc_GJ76_7503_MONOMER or MetaCyc_GJ76_8848_MONOMER.
- NADPH + a 3-oxo-behenoyl-[acp] <=> NADP(+) + a (R)-3-hydroxybehenoyl-[acp] in the intracellular. MNXR24442_i (EC 1.1.1.100), encoded by MetaCyc_GJ76_250_MONOMER or MetaCyc_GJ76_7502_MONOMER or MetaCyc_GJ76_7503_MONOMER or MetaCyc_GJ76_8848_MONOMER.
- H(+) + a cis,cis-delta5,23-3-oxo-C42:2-[acp] + NADPH <=> a cis,cis-delta5,23-3-hydroxyC42:2-[acp] + NADP(+) in the intracellular. MNXR64024_i (EC 1.1.1.100), encoded by MetaCyc_GJ76_250_MONOMER or MetaCyc_GJ76_7502_MONOMER or MetaCyc_GJ76_7503_MONOMER or MetaCyc_GJ76_8848_MONOMER.
- H(+) + a cis,cis-delta15,33-3-oxo-C52:2-[acp] + NADPH <=> a cis,cis-delta15,33-3-hydroxy C52:2-[acp] + NADP(+) in the intracellular. MNXR64017_i (EC 1.1.1.100), encoded by MetaCyc_GJ76_250_MONOMER or MetaCyc_GJ76_7502_MONOMER or MetaCyc_GJ76_7503_MONOMER or MetaCyc_GJ76_8848_MONOMER.
- H(+) + a 3-oxo-stearoyl-[acp] + NADPH <=> a (R)-3-hydroxystearoyl-[acp] + NADP(+) in the intracellular. MNXR23932_i (EC 1.1.1.100), encoded by MetaCyc_GJ76_250_MONOMER or MetaCyc_GJ76_7502_MONOMER or MetaCyc_GJ76_7503_MONOMER or MetaCyc_GJ76_8848_MONOMER.
- H(+) + a cis-delta5-3-oxo-C24:1-[acp] + NADPH <=> a cis-delta5-3-hydroxyC24:1-[acp] + NADP(+) in the intracellular. MNXR64080_i (EC 1.1.1.100), encoded by MetaCyc_GJ76_250_MONOMER or MetaCyc_GJ76_7502_MONOMER or MetaCyc_GJ76_7503_MONOMER or MetaCyc_GJ76_8848_MONOMER.
- H(+) + a cis,cis-delta7,25-3-oxo-C44:2-[acp] + NADPH <=> a cis,cis-delta7,25-3-hydroxyC44:2-[acp] + NADP(+) in the intracellular. MNXR64056_i (EC 1.1.1.100), encoded by MetaCyc_GJ76_250_MONOMER or MetaCyc_GJ76_7502_MONOMER or MetaCyc_GJ76_7503_MONOMER or MetaCyc_GJ76_8848_MONOMER.
- H(+) + NADPH + a 3-oxo-docosapentaenoyl [acp] <=> NADP(+) + 3R-hydroxy-docosapentaenoyl [acp] in the intracellular. MNXR62742_i (EC 1.1.1.100), encoded by MetaCyc_GJ76_250_MONOMER or MetaCyc_GJ76_7502_MONOMER or MetaCyc_GJ76_7503_MONOMER or MetaCyc_GJ76_8848_MONOMER.
- H(+) + a 3-oxo-cis-Δ9-hexadecenoyl-[acp] + NADPH <=> a 3R-hydroxy cis Δ9-hexadecenoyl-[acp] + NADP(+) in the intracellular. MNXR20969_i (EC 1.1.1.100), encoded by MetaCyc_GJ76_250_MONOMER or MetaCyc_GJ76_7502_MONOMER or MetaCyc_GJ76_7503_MONOMER or MetaCyc_GJ76_8848_MONOMER.
- a 3R-hydroxy cis Δ9-hexadecenoyl-[acp] <=> a trans-Δ3-cis-Δ9-hexadecenoyl-[acp] + H2O in the intracellular. MNXR20970_i (EC 4.2.1.59), no gene assigned.
- H(+) + a trans-Δ3-cis-Δ9-hexadecenoyl-[acp] + NADPH <=> NADP(+) + a palmitoleoyl-[acp] in the intracellular. MNXR20971_i (EC 1.3.1.10), encoded by MetaCyc_GJ76_6986_MONOMER.
- H2O + a palmitoleoyl-[acp] <=> H(+) + holo-[acyl-carrier protein] + palmitoleate in the intracellular. MNXR37888_i (EC 3.1.2.14), no gene assigned.
- H(+) + holo-[acyl-carrier protein] + malonyl-CoA <=> CoA + a malonyl-[acp] in the intracellular. MNXR62017_i (EC 2.3.1.39), no gene assigned.
- a 3-oxo-cis-Δ7-tetradecenoyl-[acp] + CO(2) + holo-[acyl-carrier protein] <=> a cis-Δ5-dodecenoyl-[acp] + a malonyl-[acp] in the intracellular. MNXR37315_i (EC 2.3.1.41), no gene assigned.
- H(+) + a trans-Δ3-cis-Δ5-dodecenoyl-[acp] + NADPH <=> a cis-Δ5-dodecenoyl-[acp] + NADP(+) in the intracellular. MNXR24132_i (EC 1.3.1.10), encoded by MetaCyc_GJ76_6986_MONOMER.
- H(+) + NADPH + a 3-oxo-hexanoyl-[acp] <=> an (R)-3-hydroxyhexanoyl-[acp] + NADP(+) in the intracellular. MNXR23864_i (EC 1.1.1.100), encoded by MetaCyc_GJ76_250_MONOMER or MetaCyc_GJ76_7502_MONOMER or MetaCyc_GJ76_7503_MONOMER or MetaCyc_GJ76_8848_MONOMER.
- H2O + a trans hex-2-enoyl-[acp] <=> an (R)-3-hydroxyhexanoyl-[acp] in the intracellular. MNXR23865_i (EC 4.2.1.59), no gene assigned.
- H(+) + a cis-delta17-3-oxo-C36:1-[acp] + NADPH <=> a cis-delta17-3-hydroxyC36:1-[acp] + NADP(+) in the intracellular. MNXR64086_i (EC 1.1.1.100), encoded by MetaCyc_GJ76_250_MONOMER or MetaCyc_GJ76_7502_MONOMER or MetaCyc_GJ76_7503_MONOMER or MetaCyc_GJ76_8848_MONOMER.
- H(+) + NADPH + 3-oxo-eicosatrienoyl-CoA <=> NADP(+) + 3-hydroxy-eicosatrienoyl-CoA in the intracellular. MNXR62733_i (EC 1.1.1.100), encoded by MetaCyc_GJ76_250_MONOMER or MetaCyc_GJ76_7502_MONOMER or MetaCyc_GJ76_7503_MONOMER or MetaCyc_GJ76_8848_MONOMER.
- H(+) + NADPH + an acetoacetyl-[acp] <=> NADP(+) + a (R)-3-hydroxybutanoyl-[acp] in the intracellular. MNXR23861_i (EC 1.1.1.100), encoded by MetaCyc_GJ76_250_MONOMER or MetaCyc_GJ76_7502_MONOMER or MetaCyc_GJ76_7503_MONOMER or MetaCyc_GJ76_8848_MONOMER.
- H2O + a crotonyl-[acp] <=> a (R)-3-hydroxybutanoyl-[acp] in the intracellular. MNXR20006_i (EC 4.2.1.59), no gene assigned.
- H(+) + a cis,cis-delta11,23-3-oxo-C42:2-[acp] + NADPH <=> a cis,cis-delta11,23-3-hydroxyC42:2-[acp] + NADP(+) in the intracellular. MNXR64075_i (EC 1.1.1.100), encoded by MetaCyc_GJ76_250_MONOMER or MetaCyc_GJ76_7502_MONOMER or MetaCyc_GJ76_7503_MONOMER or MetaCyc_GJ76_8848_MONOMER.
- H(+) + NADPH + a 3-oxo-dodecanoyl-[acp] <=> a (R)-3-hydroxydodecanoyl-[acp] + NADP(+) in the intracellular. MNXR23874_i (EC 1.1.1.100), encoded by MetaCyc_GJ76_250_MONOMER or MetaCyc_GJ76_7502_MONOMER or MetaCyc_GJ76_7503_MONOMER or MetaCyc_GJ76_8848_MONOMER.
- H2O + a trans dodec-2-enoyl-[acp] <=> a (R)-3-hydroxydodecanoyl-[acp] in the intracellular. MNXR23875_i (EC 4.2.1.59), no gene assigned.
- H(+) + a cis,cis-delta5,17-3-oxo-C36:2-[acp] + NADPH <=> a cis,cis-delta5,17-3-hydroxyC36:2[acp] + NADP(+) in the intracellular. MNXR64058_i (EC 1.1.1.100), encoded by MetaCyc_GJ76_250_MONOMER or MetaCyc_GJ76_7502_MONOMER or MetaCyc_GJ76_7503_MONOMER or MetaCyc_GJ76_8848_MONOMER.
- H(+) + a cis,cis-delta17,35-3-oxo-C54:2-[acp] + NADPH <=> a cis,cis-delta17,35-3-hydroxyC54:2-[acp] + NADP(+) in the intracellular. MNXR64025_i (EC 1.1.1.100), encoded by MetaCyc_GJ76_250_MONOMER or MetaCyc_GJ76_7502_MONOMER or MetaCyc_GJ76_7503_MONOMER or MetaCyc_GJ76_8848_MONOMER.
- H(+) + NADPH + a 3-oxo-decanoyl-[acp] <=> NADP(+) + an (R)-3-hydroxydecanoyl-[acp] in the intracellular. MNXR23871_i (EC 1.1.1.100), encoded by MetaCyc_GJ76_250_MONOMER or MetaCyc_GJ76_7502_MONOMER or MetaCyc_GJ76_7503_MONOMER or MetaCyc_GJ76_8848_MONOMER.
- H2O + a trans-Δ2-decenoyl-[acp] <=> an (R)-3-hydroxydecanoyl-[acp] in the intracellular. MNXR20342_i (EC 4.2.1.59), no gene assigned.
- H(+) + a cis,cis-delta9,21-3-oxo-C40:2-[acp] + NADPH <=> a cis,cis-delta9,21-3-hydroxyC40:2-[acp] + NADP(+) in the intracellular. MNXR64037_i (EC 1.1.1.100), encoded by MetaCyc_GJ76_250_MONOMER or MetaCyc_GJ76_7502_MONOMER or MetaCyc_GJ76_7503_MONOMER or MetaCyc_GJ76_8848_MONOMER.
- H(+) + NADPH + a 3-oxo-octanoyl-[acp] <=> a (R)-3-hydroxyoctanoyl-[acp] + NADP(+) in the intracellular. MNXR23868_i (EC 1.1.1.100), encoded by MetaCyc_GJ76_250_MONOMER or MetaCyc_GJ76_7502_MONOMER or MetaCyc_GJ76_7503_MONOMER or MetaCyc_GJ76_8848_MONOMER.
- H2O + a trans oct-2-enoyl-[acp] <=> a (R)-3-hydroxyoctanoyl-[acp] in the intracellular. MNXR20007_i (EC 4.2.1.59), no gene assigned.
- H(+) + a cis,cis-delta13,31-3-oxo-C50:2-[acp] + NADPH <=> a cis,cis-delta13,31-3-hydroxy C50:2-[acp] + NADP(+) in the intracellular. MNXR64011_i (EC 1.1.1.100), encoded by MetaCyc_GJ76_250_MONOMER or MetaCyc_GJ76_7502_MONOMER or MetaCyc_GJ76_7503_MONOMER or MetaCyc_GJ76_8848_MONOMER.
- H(+) + a 3-oxo-cis-Δ5-dodecenoyl-[acp] + NADPH <=> a 3R-hydroxy cis Δ5-dodecenoyl-[acp] + NADP(+) in the intracellular. MNXR24130_i (EC 1.1.1.100), encoded by MetaCyc_GJ76_250_MONOMER or MetaCyc_GJ76_7502_MONOMER or MetaCyc_GJ76_7503_MONOMER or MetaCyc_GJ76_8848_MONOMER.
- a trans-Δ3-cis-Δ5-dodecenoyl-[acp] + H2O <=> a 3R-hydroxy cis Δ5-dodecenoyl-[acp] in the intracellular. MNXR24131_i (EC 4.2.1.59), no gene assigned.
- H(+) + NADPH + a 3-oxo-myristoyl-[acp] <=> NADP(+) + an (3R)-3-hydroxymyristoyl-[acp] in the intracellular. MNXR23878_i (EC 1.1.1.100), encoded by MetaCyc_GJ76_250_MONOMER or MetaCyc_GJ76_7502_MONOMER or MetaCyc_GJ76_7503_MONOMER or MetaCyc_GJ76_8848_MONOMER.
- H2O + a trans tetradec-2-enoyl-[acp] <=> an (3R)-3-hydroxymyristoyl-[acp] in the intracellular. MNXR23879_i (EC 4.2.1.59), no gene assigned.